Biosynthesis of type II polyketide products in Staphylococcus epidermidis (strain ATCC 35984 / RP62A)
Subsystem of Path2Models BMID000000141204, a genome-scale metabolic model of Staphylococcus epidermidis (strain ATCC 35984 / RP62A). It holds 1 reaction and 1 gene.
The model assigns no subsystems; reactions are grouped by the KEGG pathway of their KEGG reaction, so a group may be only a fragment of its pathway. Arrows are two-way because the pipeline did not curate directions.

1. FMNH2:NAD+ oxidoreductase (MNXR55427_i), EC 1.5.1.-, 1.5.1.29, 1.5.1.39, 1.5.1.41, 1.5.1.42
   2 H(+) + NADH(2-) + flavin mononucleotide ⇌ FMNH2 + NAD(+)  (intracellular)
   Genes: MetaCyc_GJJB_2459_MONOMER
   KEGG R05705